A KEGG organism pathway
Organism: Rickettsia prowazekii NMRC Madrid E (Prokaryotes > Bacteria > Alphaproteobacteria > Rickettsia)
Derived from the reference map by orthology, which does not show that the pathway is active here.

## Reactions
- Cys-Gly => Glycine + L-Cysteine. Cys-Gly + H2O <=> L-Cysteine + Glycine (R00899, EC 3.4.11.1). Catalysed by leucyl aminopeptidase: H374_140.
- RX + Glutathione => R-S-Glutathione. RX + Glutathione <=> Halide + R-S-Glutathione (R03522, EC 2.5.1.18). Catalysed by glutathione S-transferase: H374_5760.
- R-S-Cysteinylglycine => S-Substituted L-cysteine + Glycine. R-S-Cysteinylglycine + H2O <=> S-Substituted L-cysteine + Glycine (R04951, EC 3.4.11.1). Catalysed by leucyl aminopeptidase: H374_140.
- NADP+ => NADPH. Isocitrate + NADP+ <=> 2-Oxoglutarate + CO2 + NADPH + H+ (R00267, EC 1.1.1.42). Catalysed by isocitrate dehydrogenase: H374_8240.

The pathway described above: Glutathione metabolism - Rickettsia prowazekii NMRC Madrid E
KEGG pathway rpn00480
Class: Metabolism > Metabolism of other amino acids
